EMBL GEMs Anaerovorax odorimutans DSM 5092: Histidine metabolism
Organism: Anaerovorax odorimutans DSM 5092
11 reactions and 11 genes.
The model file names no subsystems; reactions are grouped by the subsystem or pathway that their identifiers have in BiGG, VMH, KEGG or MetaCyc, so a group may be only a fragment of its pathway.

reaction | equation | compartment | EC | gene rule | PMID
Allantoate amidinohydrolase  reversible | Allantoate + H2O <-> (-)-Ureidoglycolate + Urea | cytosol | 3.5.3.4 | - | -
Phosphoribosylpyrophosphate synthetase | ATP + Alpha-D-Ribose 5-phosphate <-> AMP + H+ + 5-Phospho-alpha-D-ribose 1-diphosphate | cytosol | 2.7.6.1 | WP_027399906.1 | -
ATP phosphoribosyltransferase | ATP + 5-Phospho-alpha-D-ribose 1-diphosphate -> Diphosphate + 1-(5-Phosphoribosyl)-ATP | cytosol | 2.4.2.17 | WP_084146016.1 | -
Phosphoribosyl-ATP pyrophosphatase | H2O + 1-(5-Phosphoribosyl)-ATP -> H+ + Diphosphate + 1-(5-Phosphoribosyl)-AMP | cytosol | 3.6.1.31 | WP_027400215.1 | -
Phosphoribosyl-AMP cyclohydrolase | H2O + 1-(5-Phosphoribosyl)-AMP -> 1-(5-Phosphoribosyl)-5-[(5-phosphoribosylamino)methylideneamino]imidazole-4-carboxamide | cytosol | 3.5.4.19 | WP_027400216.1 | -
1-(5-phosphoribosyl)-5-[(5-phosphoribosylamino)methylideneamino)imidazole-4-carboxamide isomerase | 1-(5-Phosphoribosyl)-5-[(5-phosphoribosylamino)methylideneamino]imidazole-4-carboxamide <-> 5-[(5-phospho-1-deoxyribulos-1-ylamino)methylideneamino]-1-(5-phosphoribosyl)imidazole-4-carboxamide | cytosol | 5.3.1.16 | WP_027400218.1 | -
Imidazole-glycerol-3-phosphate synthase | L-Glutamine + 5-[(5-phospho-1-deoxyribulos-1-ylamino)methylideneamino]-1-(5-phosphoribosyl)imidazole-4-carboxamide -> 5-Amino-1-(5-Phospho-D-ribosyl)imidazole-4-carboxamide + D-erythro-1-(Imidazol-4-yl)glycerol 3-phosphate + L-Glutamate + H+ | cytosol | 4.1.3.- | WP_027400217.1 and WP_027400219.1 | -
Imidazoleglycerol-phosphate dehydratase | D-erythro-1-(Imidazol-4-yl)glycerol 3-phosphate -> H2O + 3-(Imidazol-4-yl)-2-oxopropyl phosphate | cytosol | 4.2.1.19 | WP_027400220.1 | -
Histidinol-phosphate transaminase | L-Glutamate + 3-(Imidazol-4-yl)-2-oxopropyl phosphate -> 2-Oxoglutarate + L-Histidinol phosphate | cytosol | 2.6.1.9 | WP_027400223.1 | -
Histidinol-phosphatase | H2O + L-Histidinol phosphate -> L-Histidinol + Phosphate | cytosol | 3.1.3.15 | WP_027398360.1 or WP_027400220.1 | -
Histidinol dehydrogenase | H2O + L-Histidinol + 2 NAD+ -> 3 H+ + L-Histidine + 2 NADH | cytosol | 1.1.1.23 | WP_027400224.1 | -

Genes: WP_084146016.1, WP_027400224.1, WP_027398360.1, WP_027400220.1, WP_027400223.1, WP_027400217.1, WP_027400219.1, WP_027400216.1, WP_027400215.1, WP_027400218.1, WP_027399906.1